Pathway: Nitrogen cycle - Serratia sp. SCBI
KEGG pathway sers01310
Organism: Serratia sp. SCBI (Prokaryotes > Bacteria > Enterobacteria > Serratia)
Genes are placed on KEGG's reference pathway by orthology. The organism may not use every step.
Only part of this genome's gene assignments is listed here.
Class: Pathway map

This map is essentially the same as map00910 Nitrogen metabolism, but an emphasis here is how chemical compounds are transformed as a biogeochemical cycle and how different microorganisms are involved in specific transformation processes represented by KEGG module M numbers. They include: nitrogen fixation of converting atmospheric nitrogen to ammonia by diazotrophs, such as Rhizobium and Klebsiella, nitrification or oxidation of ammonia to nitrite and nitrate by denitrifying bacteria, such as Nitrosospira, denitrification or reduction of nitrate ultimately to molecular nitrogen by denitrifying bacteria, such as Pseudomonas, dissimilatory nitrate reduction from nitrate to ammonia by many bacteria including Enterobacteria, and annamox or anaerobic ammonium oxidation for conversion of nitrite and ammonium ion directly to molecular nitrogen by certain Planctomycetota. In the nitrogen cycle, eukaryotes are involved only in the energy-consuming assimilatory nitrate reduction. More details of organism groups responsible for each transformation step can be viewed from Taxonomy mapping.

Dissimilatory nitrate reduction, nitrate => ammonia (module M00530, complete in this genome)
1. Nitrate => Nitrite. Nitrite + Acceptor + H2O <=> Nitrate + Reduced acceptor (R00798, EC 1.7.99.-). Catalysed by nitrate reductase / nitrite oxidoreductase, alpha subunit: SERRSCBI_13620; nitrate reductase / nitrite oxidoreductase, beta subunit: SERRSCBI_13615; nitrate reductase gamma subunit: SERRSCBI_13605. Alternatively: Nitrate + Hydroquinone <=> Nitrite + Quinone + H2O (R09497, EC 1.7.5.1). Catalysed by nitrate reductase / nitrite oxidoreductase, alpha subunit: SERRSCBI_13620; nitrate reductase / nitrite oxidoreductase, beta subunit: SERRSCBI_13615; nitrate reductase gamma subunit: SERRSCBI_13605.
2. Nitrite => Ammonia. Ammonia + 3 NAD+ + 2 H2O <=> Nitrite + 3 NADH + 3 H+ (R00787, EC 1.7.1.15). Catalysed by nitrite reductase (NADH) large subunit: SERRSCBI_22005; nitrite reductase (NADH) small subunit: nirD (SERRSCBI_22010).

Modules complete in this genome
  Dissimilatory nitrate reduction, nitrate => ammonia (M00530)
